Path2Models BMID000000141263: Arginine and proline metabolism
Organism: Yersinia pestis (strain D182038)
47 reactions and 38 genes.
The model assigns no subsystems; reactions are grouped by the KEGG pathway of their KEGG reaction, so a group may be only a fragment of its pathway. Arrows are two-way because the pipeline did not curate directions.

reaction | equation | compartment | EC | gene rule | PMID
MNXR5297_i: Urea amidohydrolase | 2 H(+) + urea + H2O <-> CO(2) + 2 NH4(+) | intracellular | 3.5.1.5 | YPD8_2328 or YPD8_2329 or YPD8_2330 | -
MNXR484_i: S-adenosyl-L-methionine carboxy-lyase [(5-deoxy-5-adenosyl)(3-aminopropyl)methylsulfonium-forming] | H(+) + S-adenosyl-L-methionine <-> CO(2) + S-adenosylmethioninaminium | intracellular | 4.1.1.50 | YPD8_2996 | -
MNXR4892_i: S-adenosylmethioninamine:putrescine 3-aminopropyltransferase | H(+) + spermidine(3+) + 5'-S-methyl-5'-thioadenosine <-> putrescine + S-adenosylmethioninaminium | intracellular | 2.5.1.16 | YPD8_2995 | -
MNXR4895_i: S-adenosylmethioninamine:spermidine 3-aminopropyltransferase | H(+) + 5'-S-methyl-5'-thioadenosine + spermine(4+) <-> spermidine(3+) + S-adenosylmethioninaminium | intracellular | 2.5.1.16, 2.5.1.22 | YPD8_2995 | -
MNXR6619_i: N-Carbamoylputrescine amidohydrolase | 2 H(+) + N-carbamoylputrescinium(1+) + H2O <-> putrescine + CO(2) + NH4(+) | intracellular | 3.5.1.53 | YPD8_0741 | -
MNXR778_i: L-arginine carboxy-lyase (agmatine-forming) | H(+) + L-argininium(1+) <-> CO(2) + agmatinium(2+) | intracellular | 4.1.1.19 | YPD8_0749 or YPD8_1078 | -
MNXR6639_i: Agmatine iminohydrolase | H2O + agmatinium(2+) <-> N-carbamoylputrescinium(1+) + NH4(+) | intracellular | 3.5.3.12 | YPD8_0740 | -
MNXR33333_i: L-Glutamate:NADP+ oxidoreductase (deaminating) | H2O + NADP(+) + L-glutamate <-> H(+) + NH4(+) + 2-oxoglutarate + NADPH | intracellular | 1.4.1.13, 1.4.1.2, 1.4.1.3, 1.4.1.4 | YPD8_3496 or YPD8_3126 or YPD8_3127 | -
MNXR30610_i: N2-Acetyl-L-ornithine:2-oxoglutarate aminotransferase | 2-oxoglutarate + N(2)-acetyl-L-ornithine zwitterion <-> 2-acetamido-5-oxopentanoate + L-glutamate | intracellular | 2.6.1.11 | YPD8_0157 | -
MNXR571_i: N-acetyl-L-glutamate-5-semialdehyde:NADP+ 5-oxidoreductase (phosphrylating) | H(+) + N-acetyl-L-gamma-glutamyl phosphate(3-) + NADPH <-> 2-acetamido-5-oxopentanoate + NADP(+) + phosphate | intracellular | 1.2.1.38 | YPD8_3461 | -
MNXR32829_i: (S)-1-pyrroline-5-carboxylate:NADP+ oxidoreductase | 2 H2O + (S)-1-pyrroline-5-carboxylate + NADP(+) <-> H(+) + NADPH + L-glutamate | intracellular | 1.5.1.12 | YPD8_1911 | -
MNXR32767_i: L-Glutamate:ammonia ligase (ADP-forming) | H(+) + L-glutamine zwitterion + ADP + phosphate <-> NH4(+) + ATP + L-glutamate | intracellular | 6.3.1.2 | YPD8_0025 or YPD8_0731 or YPD8_1842 | -
MNXR32746_i: L-Glutamine amidohydrolase | H2O + L-glutamine zwitterion <-> NH4(+) + L-glutamate | intracellular | 1.4.1.13, 1.4.7.1, 3.5.1.2, 3.5.1.38, 4.3.3.6, 6.3.5.4, 6.3.5.5 | YPD8_0731 or YPD8_1842 or YPD8_0025 | -
MNXR32068_i: (S)-1-pyrroline-5-carboxylate:NAD+ oxidoreductase | 2 H2O + (S)-1-pyrroline-5-carboxylate + NAD(+) <-> H(+) + NADH(2-) + L-glutamate | intracellular | 1.5.1.-, 1.5.1.12 | YPD8_1911 | -
MNXR30582_i: acetyl-CoA:L-glutamate N-acetyltransferase | H(+) + CoA + N-acetyl-L-glutamate(2-) <-> acetyl-CoA(4-) + L-glutamate | intracellular | 2.1.4.1, 2.3.1.1 | YPD8_1190 | -
MNXR4515_i: acetyl-CoA:putrescine N-acetyltransferase | H(+) + N-acetylputrescinium + CoA <-> putrescine + acetyl-CoA(4-) | intracellular | 2.3.1.57 | YPD8_2470 | -
MNXR3986_i: L-ornithine carboxy-lyase (putrescine-forming) | H(+) + L-ornithinium(1+) <-> putrescine + CO(2) | intracellular | 4.1.1.17 | YPD8_0721 | -
MNXR4763_i: N2-succinyl-L-arginine iminohydrolase (decarboxylating) | 2 H(+) + N(2)-(3-carboxylatopropionyl)-L-arginine(1-) + 2 H2O <-> N(2)-succinyl-L-ornithinate(1-) + CO(2) + 2 NH4(+) | intracellular | 2.6.1.69, 3.5.3.23 | YPD8_1818 | -
MNXR3985_i: L-ornithine ammonia-lyase (cyclizing; L-proline-forming) | L-ornithinium(1+) <-> L-proline + NH4(+) | intracellular | 4.3.1.12 | YPD8_3608 | -
MNXR5481_i: Creatinine iminohydrolase | H(+) + creatinine + H2O <-> NH4(+) + N-methylhydantoin | intracellular | 3.5.4.1, 3.5.4.21 | YPD8_0149 | -
MNXR32818_i: L-glutamate:NAD+ oxidoreductase (deaminating) | H2O + NAD(+) + L-glutamate <-> H(+) + NADH(2-) + NH4(+) + 2-oxoglutarate | intracellular | 1.4.1.2, 1.4.1.3, 1.4.1.4 | YPD8_3496 or YPD8_3126 or YPD8_3127 | -
MNXR32423_i: N2-succinyl-L-ornithine:2-oxoglutarate 5-aminotransferase | N(2)-succinyl-L-ornithinate(1-) + 2-oxoglutarate <-> N-succinyl-L-glutamic 5-semialdehyde(2-) + L-glutamate | intracellular | 2.6.1.81 | YPD8_1821 | -
MNXR32394_i: N-succinyl-L-glutamate amidohydrolase | succinate(2-) + L-glutamate <-> N-(3-carboxylatopropanoyl)-L-glutamate(3-) + H2O | intracellular | 3.5.1.96 | YPD8_1817 | -
MNXR4831_i: N-succinyl-L-glutamate 5-semialdehyde:NAD+ oxidoreductase | 2 H(+) + NADH(2-) + N-(3-carboxylatopropanoyl)-L-glutamate(3-) <-> N-succinyl-L-glutamic 5-semialdehyde(2-) + H2O + NAD(+) | intracellular | 1.2.1.71 | YPD8_1819 | -
MNXR4062_i: L-Proline:NAD+ 5-oxidoreductase | H(+) + H(+) + NADH(2-) + (S)-1-pyrroline-5-carboxylate <-> L-proline + NAD(+) | intracellular | 1.5.1.2, 1.5.99.8 | YPD8_0737 or YPD8_1911 | -
MNXR3011_i: trans-4-Hydroxy-L-proline:NAD+ 5-oxidoreductase | H(+) + H(+) + NADH(2-) + 1-pyrroline-3-hydroxy-5-carboxylate <-> NAD(+) + trans-4-hydroxy-L-proline zwitterion | intracellular | 1.5.1.12, 1.5.1.2 | YPD8_0737 | -
MNXR3012_i: trans-4-Hydroxy-L-proline:NADP+ 5-oxidoreductase | H(+) + H(+) + NADPH + 1-pyrroline-3-hydroxy-5-carboxylate <-> NADP(+) + trans-4-hydroxy-L-proline zwitterion | intracellular | 1.5.1.12, 1.5.1.2 | YPD8_0737 | -
MNXR59472_i: trans-4-Hydroxy-L-proline:(acceptor) oxidoreductase | H(+) + FADH2 + 1-pyrroline-3-hydroxy-5-carboxylate <-> trans-4-hydroxy-L-proline zwitterion + FAD | intracellular | 1.5.-.-, 1.5.1.12, 1.5.99.8 | YPD8_0737 | -
MNXR55820_i: L-Proline:NADP+ 5-oxidoreductase | 2 H(+) + (S)-1-pyrroline-5-carboxylate + NADPH <-> L-proline + NADP(+) | intracellular | 1.5.1.2 | YPD8_0737 or YPD8_1911 | -
MNXR26535_i: L-1-Pyrroline-3-hydroxy-5-carboxylate:NADP+ oxidoreductase | 2 H2O + NADP(+) + 1-pyrroline-3-hydroxy-5-carboxylate <-> H(+) + 4-hydroxy-L-glutamate(1-) + NADPH | intracellular | 1.5.1.12 | YPD8_1911 | -
MNXR26532_i: L-1-Pyrroline-3-hydroxy-5-carboxylate:NAD+ oxidoreductase | 2 H2O + NAD(+) + 1-pyrroline-3-hydroxy-5-carboxylate <-> H(+) + NADH(2-) + 4-hydroxy-L-glutamate(1-) | intracellular | 1.5.1.-, 1.5.1.12 | YPD8_1911 | -
MNXR54919_i: L-erythro-4-Hydroxyglutamate:NAD+ oxidoreductase | H2O + L-4-hydroxyglutamate semialdehyde + NAD(+) <-> 2 H(+) + NADH(2-) + 4-hydroxy-L-glutamate(1-) | intracellular | 1.5.1.12, 1.5.99.8 | YPD8_1911 | -
MNXR32297_i: L-Glutamate 5-semialdehyde:NAD+ oxidoreductase | H2O + L-glutamic 5-semialdehyde zwitterion + NAD(+) <-> 2 H(+) + NADH(2-) + L-glutamate | intracellular | 1.5.1.12 | YPD8_1911 | -
MNXR32778_i: ATP:L-glutamate 5-phosphotransferase | ATP + L-glutamate <-> L-gamma-glutamyl phosphate(2-) + ADP | intracellular | 2.7.2.11 | YPD8_2813 | -
MNXR2454_i: L-glutamate-5-semialdehyde:NADP+ 5-oxidoreductase (phosphorylating) | H(+) + L-gamma-glutamyl phosphate(2-) + NADPH <-> L-glutamic 5-semialdehyde zwitterion + NADP(+) + phosphate | intracellular | 1.2.1.41 | YPD8_2812 | -
MNXR33559_i: N2-Acetyl-L-ornithine:L-glutamate N-acetyltransferase | L-ornithinium(1+) + N-acetyl-L-glutamate(2-) <-> N(2)-acetyl-L-ornithine zwitterion + L-glutamate | intracellular | 2.3.1.35 | YPD8_3462 | -
MNXR437_i: N2-Acetyl-L-ornithine amidohydrolase | H2O + N(2)-acetyl-L-ornithine zwitterion <-> L-ornithinium(1+) + acetate | intracellular | 3.5.1.14, 3.5.1.16 | YPD8_3462 | -
MNXR3940_i: Carbamoyl-phosphate:L-ornithine carbamoyltransferase | H(+) + L-citrulline zwitterion + phosphate <-> L-ornithinium(1+) + carbamoyl phosphate(2-) | intracellular | 2.1.3.3 | YPD8_3028 | -
MNXR8886_i: N-acetyl-L-citrulline amidohydrolase | H2O + N-acetyl-L-citrullinate <-> L-citrulline zwitterion + acetate | intracellular | 3.5.1.16, 3.5.1.- | YPD8_3462 | -
MNXR6538_i: N-Acetylputrescine acetylhydrolase | putrescine + acetate <-> N-acetylputrescinium + H2O | intracellular | 3.5.1.62 | YPD8_2470 | -
MNXR783_i: L-Citrulline:L-aspartate ligase (AMP-forming) | H(+) + diphosphate(3-) + AMP + (N(omega)-L-arginino)succinate(1-) <-> L-citrulline zwitterion + ATP + L-aspartate(1-) | intracellular | 6.3.4.5 | YPD8_1548 | -
MNXR56693_i: L-proline:(acceptor) oxidoreductase | H(+) + AH2 + (S)-1-pyrroline-5-carboxylate <-> L-proline + an oxidized electron acceptor | intracellular | 1.5.99.8 | YPD8_1911 or YPD8_0737 | -
MNXR59113_i: R00135 | H2O + a peptide <-> L-proline + a peptide | intracellular | 3.4.11.5 | YPD8_1976 | -
MNXR382_i: ATP:N-acetyl-L-glutamate 5-phosphotransferase | ATP + N-acetyl-L-glutamate(2-) <-> N-acetyl-L-gamma-glutamyl phosphate(3-) + ADP | intracellular | 2.7.2.8 | YPD8_3460 | -
MNXR56317_i: D-4-Hydroxy-2-oxoglutarate glyoxylate-lyase | pyruvate + glyoxylate <-> D-4-hydroxy-2-oxoglutarate | intracellular | 4.1.1.3, 4.1.2.14, 4.1.3.16 | YPD8_1723 | -
MNXR879_i: succinyl-CoA:L-arginine N2-succinyltransferase | H(+) + CoA + N(2)-(3-carboxylatopropionyl)-L-arginine(1-) <-> L-argininium(1+) + succinyl-CoA(5-) | intracellular | 2.3.1.109 | YPD8_1820 | -
MNXR782_i: 2-(Nomega-L-arginino)succinate arginine-lyase (fumarate-forming) | L-argininium(1+) + fumarate(2-) <-> (N(omega)-L-arginino)succinate(1-) | intracellular | 4.3.2.1 | YPD8_3459 | -

Genes: YPD8_2328, YPD8_2329, YPD8_2330, YPD8_1548, YPD8_3459, YPD8_3496, YPD8_3126, YPD8_3127, YPD8_0025, YPD8_0731, YPD8_1842, YPD8_1911, YPD8_2995, YPD8_2996, YPD8_3028, YPD8_1190, YPD8_3460, YPD8_3461, YPD8_0157, YPD8_3462, YPD8_0737, YPD8_1976, YPD8_1723, YPD8_0749, YPD8_1078, YPD8_0740, YPD8_0741, YPD8_1820, YPD8_1818, YPD8_1821, YPD8_1819, YPD8_1817, YPD8_0721, YPD8_2813, YPD8_2812, YPD8_2470, YPD8_3608, YPD8_0149